Bacillus_SEED_model (Waschina/gapseqEval): Biotin metabolism
Organism: an organism or community that the file does not name
3 reactions and 3 genes.
The model file names no subsystems; reactions are grouped by the subsystem or pathway that their identifiers have in BiGG, VMH, KEGG or MetaCyc, so a group may be only a fragment of its pathway.

- ATP + CoA + Pimelate → PPi + AMP + H+ + Pimeloyl-CoA in the cytosol_0. 6-Carboxyhyxanoate:CoA ligase (AMP-forming) (EC 6.2.1.14), encoded by 6666666.524380.peg.3246.
- L-Alanine + H+ + Pimeloyl-CoA → CoA + CO2 + 8-Amino-7-oxononanoate in the cytosol_0. 6 Carboxyhexanoyl CoA L alanine C carboxyhexanoyltransferase decarboxylating (EC 2.3.1.47), encoded by 6666666.524380.peg.3244.
- S-Adenosyl-L-methionine + 8-Amino-7-oxononanoate ⇌ 7-8-Diaminononanoate + S-Adenosyl-4-methylthio-2-oxobutanoate in the cytosol_0. S-Adenosyl-L-methionine:8-amino-7-oxononanoate aminotransferase (EC 2.6.1.62), encoded by 6666666.524380.peg.3245.